EMBL GEMs Paludibacter propionicigenes WB4: Fatty acid synthesis
Organism: Paludibacter propionicigenes WB4
3 reactions and 2 genes.
The model file names no subsystems; reactions are grouped by the subsystem or pathway that their identifiers have in BiGG, VMH, KEGG or MetaCyc, so a group may be only a fragment of its pathway.

1. B-ketoacyl synthetase (octadecanoate) (KAS13), EC 2.3.1.41
   Acetyl-CoA + 23 H+ + 8 Malonyl-CoA + 16 NADPH → 8 CO2 + 9 CoA + 7 H2O + 16 NADP+ + Octadecanoate (n-C18:0)  (cytosol)
   Genes: WP_013443819.1 and WP_013445660.1

2. B-ketoacyl synthetase (n-C18:1) (KAS17)
   Acetyl-CoA + 22 H+ + 8 Malonyl-CoA + 15 NADPH → 8 CO2 + 9 CoA + 7 H2O + 15 NADP+ + Octadecenoate (n-C18:1)  (cytosol)
   Genes: WP_013443819.1 and WP_013445660.1

3. B-ketoacyl synthetase (n-C16:1) (KAS7)
   Acetyl-CoA + 19 H+ + 7 Malonyl-CoA + 13 NADPH → 7 CO2 + 8 CoA + 6 H2O + Hexadecenoate (n-C16:1) + 13 NADP+  (cytosol)
   Genes: WP_013443819.1 and WP_013445660.1

Genes: WP_013443819.1, WP_013445660.1